A KEGG organism pathway
Organism: Streptomyces sp. 769 (Prokaryotes > Bacteria > Actinomycetota > Streptomyces)
The steps and any description are KEGG's general ones. This genome's genes are matched to them by orthology.

Reaction sequence 1 (genes listed for only part of it):
Step 1: L-Tyrosine <=> 3-(4-Hydroxyphenyl)pyruvate. L-Tyrosine + 2-Oxoglutarate <=> 3-(4-Hydroxyphenyl)pyruvate + L-Glutamate (R00734, EC 2.6.1.1, 2.6.1.9). Catalysed by aspartate aminotransferase: GZL_05055; histidinol-phosphate aminotransferase: GZL_06643, GZL_04614, GZL_06468.
Step 2: 3-(4-Hydroxyphenyl)pyruvate => Homogentisate. 3-(4-Hydroxyphenyl)pyruvate + Oxygen <=> Homogentisate + CO2 (R02521, EC 1.13.11.27). Catalysed by 4-hydroxyphenylpyruvate dioxygenase: GZL_05532.
Step 3: Homogentisate => 4-Maleylacetoacetate. Homogentisate + Oxygen <=> 4-Maleylacetoacetate (R02519, EC 1.13.11.5). Catalysed by homogentisate 1,2-dioxygenase: GZL_06819, GZL_00573.
Step 4: 4-Maleylacetoacetate => 4-Fumarylacetoacetate. Reaction R03181. No gene is listed for this step.
Step 5: 4-Fumarylacetoacetate => Acetoacetate + Fumarate. Acetoacetate + Fumarate <=> 4-Fumarylacetoacetate + H2O (R01364, EC 3.7.1.2). Catalysed by fumarylacetoacetase: GZL_05019.

Further reactions:
5-Carboxymethyl-2-hydroxymuconate <=> 5-Carboxy-2-oxohept-3-enedioate (R04379, EC 5.3.3.10). Catalysed by 5-carboxymethyl-2-hydroxymuconate isomerase: GZL_00818, GZL_08681.
3,4-Dihydroxy-L-phenylalanine => Dopamine. 3,4-Dihydroxy-L-phenylalanine <=> Dopamine + CO2 (R02080, EC 4.1.1.28). Catalysed by aromatic-L-amino-acid/L-tryptophan decarboxylase: GZL_08019, GZL_02222.
L-Tyrosine => Tyramine. L-Tyrosine <=> Tyramine + CO2 (R00736, EC 4.1.1.28). Catalysed by aromatic-L-amino-acid/L-tryptophan decarboxylase: GZL_08019, GZL_02222.
Tyramine => 4-Hydroxyphenylacetaldehyde. Tyramine + H2O + Oxygen <=> 4-Hydroxyphenylacetaldehyde + Ammonia + Hydrogen peroxide (R02382, EC 1.4.3.4). Catalysed by monoamine oxidase: GZL_00708, GZL_02744.
Maleylpyruvate <=> 3-Fumarylpyruvate (R03868, EC 5.2.1.4). Catalysed by maleylpyruvate isomerase: GZL_07427, GZL_08490, GZL_06573, GZL_00327.
4-Hydroxyphenylacetaldehyde => 4-Hydroxyphenylethanol. 4-Hydroxyphenylethanol + NAD+ <=> 4-Hydroxyphenylacetaldehyde + NADH + H+ (R04304, EC 1.1.1.90). Catalysed by aryl-alcohol dehydrogenase: GZL_08631.
Succinate semialdehyde => Succinate. Succinate semialdehyde + NAD+ + H2O <=> Succinate + NADH + H+ (R00713, EC 1.2.1.16). Catalysed by succinate-semialdehyde dehydrogenase / glutarate-semialdehyde dehydrogenase: GZL_01937, GZL_03934.
Succinate semialdehyde => Succinate. Succinate semialdehyde + NADP+ + H2O <=> Succinate + NADPH + H+ (R00714, EC 1.2.1.16, 1.2.1.79). Catalysed by succinate-semialdehyde dehydrogenase / glutarate-semialdehyde dehydrogenase: GZL_01937, GZL_03934.
Dopamine => 3,4-Dihydroxyphenylacetaldehyde. Dopamine + H2O + Oxygen <=> 3,4-Dihydroxyphenylacetaldehyde + Ammonia + Hydrogen peroxide (R04300, EC 1.4.3.4). Catalysed by monoamine oxidase: GZL_00708, GZL_02744.
3-Methoxytyramine => 3-Methoxy-4-hydroxyphenylacetaldehyde. 3-Methoxytyramine + H2O + Oxygen <=> 3-Methoxy-4-hydroxyphenylacetaldehyde + Hydrogen peroxide + Ammonia (R04890, EC 1.4.3.4). Catalysed by monoamine oxidase: GZL_00708, GZL_02744.
L-Noradrenaline => 3,4-Dihydroxymandelaldehyde. L-Noradrenaline + H2O + Oxygen <=> 3,4-Dihydroxymandelaldehyde + Ammonia + Hydrogen peroxide (R02532, EC 1.4.3.4). Catalysed by monoamine oxidase: GZL_00708, GZL_02744.
L-Normetanephrine => 3-Methoxy-4-hydroxyphenylglycolaldehyde. L-Normetanephrine + H2O + Oxygen <=> 3-Methoxy-4-hydroxyphenylglycolaldehyde + Ammonia + Hydrogen peroxide (R04893, EC 1.4.3.4). Catalysed by monoamine oxidase: GZL_00708, GZL_02744.
L-Adrenaline => 3,4-Dihydroxymandelaldehyde. L-Adrenaline + H2O + Oxygen <=> 3,4-Dihydroxymandelaldehyde + Methylamine + Hydrogen peroxide (R02919, EC 1.4.3.4). Catalysed by monoamine oxidase: GZL_00708, GZL_02744.
L-Metanephrine => 3-Methoxy-4-hydroxyphenylglycolaldehyde. L-Metanephrine + H2O + Oxygen <=> 3-Methoxy-4-hydroxyphenylglycolaldehyde + Hydrogen peroxide + Methylamine (R04894, EC 1.4.3.4). Catalysed by monoamine oxidase: GZL_00708, GZL_02744.
3,4-Dihydroxyphenylethyleneglycol <=> 3,4-Dihydroxymandelaldehyde. 3,4-Dihydroxyphenylethyleneglycol + NAD+ <=> 3,4-Dihydroxymandelaldehyde + NADH + H+ (R04880, EC 1.1.1.1). Catalysed by S-(hydroxymethyl)glutathione dehydrogenase / alcohol dehydrogenase: GZL_06822, GZL_06210; alcohol dehydrogenase, propanol-preferring: GZL_01178.

This pathway is Tyrosine metabolism - Streptomyces sp. 769.
KEGG pathway stre00350
Class: Metabolism > Amino acid metabolism
